Btheta (Unsaif/metabolic_modelling_advancements): 4 hydroxyphenylacetate catabolism
Organism: Bacteroides thetaiotaomicron
7 reactions and 3 genes.
The model file names no subsystems; reactions are grouped by the subsystem or pathway that their identifiers have in BiGG, VMH, KEGG or MetaCyc, so a group may be only a fragment of its pathway.

reaction | equation | compartment | EC | gene rule | PMID
HPA3MO: 4 hydroxyphenylacetate 3 monooxygenase nadh | H+ + NADH + O2 + 4-Hydroxyphenylacetate -> H2O + NAD+ + 3-4-Dihydroxyphenylacetate | cytosol | 1.14.14.9 | NP_809703.1 | -
DHPDO: 3 4 dihydroxyphenylacetate 2 3 dioxygenase | O2 + 3-4-Dihydroxyphenylacetate -> H+ + 2-Hydroxy-5-carboxymethylmuconate-Semialdehyde | cytosol | 1.13.11.15 | NP_810019.1 | -
CMCMSAD: 4 carboxy 2 hydroxymuconate 6 semialdehyde dehydrogenase | H2O + NAD+ + 2-Hydroxy-5-carboxymethylmuconate-Semialdehyde -> 2 H+ + NADH + 5-Carboxymethyl-2-hydroxymuconate | cytosol | 1.2.1.60 | - | -
CMHMI: 5 carboxymethyl 2 hydroxymuconate delta isomerase | 5-Carboxymethyl-2-hydroxymuconate -> 5-Carboxy-2-oxohept-3-enedioate | cytosol | 5.3.3.10 | - | -
OPTCCL: 5 carboxy 2 oxohept 3 enedioate decarboxylation | H+ + 5-Carboxy-2-oxohept-3-enedioate -> CO2 + 2-Hydroxyhepta-2-4-dienedioate | cytosol | - | NP_812794.1 | -
2HH24DDH: 2hh24dd hydratase | H2O + 2-Hydroxyhepta-2-4-dienedioate -> 4-Hydroxy-2-ketopimelate | cytosol | - | - | -
4H2KPILY: 4h2kpi Lyase | 4-Hydroxy-2-ketopimelate -> Pyruvate + Succinic semialdehyde | cytosol | 4.1.2.52 | - | -